AGORA2 Clostridium butyricum E4 str BoNT E BL5262: Purine synthesis
Organism: Clostridium butyricum E4 str BoNT E BL5262
11 reactions and 10 genes.

- N6-(1,2-Dicarboxyethyl)-AMP ⇌ AMP + Fumarate in the cytosol. adenylsuccinate lyase (EC 4.3.2.2), encoded by g.2662.peg.2868.
- (S)-2-[5-Amino-1-(5-phospho-D-ribosyl)imidazole-4-carboxamido]succinate ⇌ 5-Amino-1-(5-Phospho-D-ribosyl)imidazole-4-carboxamide + Fumarate in the cytosol. adenylosuccinate lyase (EC 4.3.2.2), encoded by g.2662.peg.2868.
- 10-Formyltetrahydrofolate + 5-Amino-1-(5-Phospho-D-ribosyl)imidazole-4-carboxamide ⇌ 5-Formamido-1-(5-phospho-D-ribosyl)imidazole-4-carboxamide + 5,6,7,8-Tetrahydrofolate in the cytosol. Phosphoribosylaminoimidazolecarboxamide Formyltransferase (EC 2.1.2.3), encoded by 632245.3.3335_12.peg or 632245.3.412_12.peg.
- H2O + IMP ⇌ 5-Formamido-1-(5-phospho-D-ribosyl)imidazole-4-carboxamide in the cytosol. IMP Cyclohydrolase (EC 2.1.2.3, 3.5.4.10), encoded by 632245.3.3335_12.peg.
- L-glutamine + H2O + 5-Phospho-alpha-D-ribose 1-diphosphate → L-glutamate + Diphosphate + 5-Phospho-beta-D-ribosylamine in the cytosol. Glutamine Phosphoribosyldiphosphate Amidotransferase (EC 2.4.2.14), encoded by 632245.3.3338.peg.
- ATP + Glycine + 5-Phospho-beta-D-ribosylamine → ADP + N1-(5-Phospho-D-ribosyl)glycinamide + H+ + phosphate in the cytosol. phosphoribosylglycinamide synthetase (EC 6.3.4.13), encoded by 632245.3.3334.peg.
- 10-Formyltetrahydrofolate + N1-(5-Phospho-D-ribosyl)glycinamide → N2-Formyl-N1-(5-phospho-D-ribosyl)glycinamide + H+ + 5,6,7,8-Tetrahydrofolate in the cytosol. phosphoribosylglycinamide formyltransferase, irreversible (EC 2.1.2.2), encoded by 632245.3.3336_3.peg.
- ATP + N2-Formyl-N1-(5-phospho-D-ribosyl)glycinamide + L-glutamine + H2O → ADP + 2-(Formamido)-N1-(5-phospho-D-ribosyl)acetamidine + L-glutamate + H+ + phosphate in the cytosol. Phosphoribosylformylglycinamidine Synthase (EC 6.3.5.3), encoded by 632245.3.3341_5_6.peg or 632245.3.3341_5_6.peg.
- ATP + 2-(Formamido)-N1-(5-phospho-D-ribosyl)acetamidine → ADP + 5-amino-1-(5-phospho-D-ribosyl)imidazole + 2 H+ + phosphate in the cytosol. phosphoribosylaminoimidazole synthase (EC 6.3.3.1), encoded by 632245.3.3337_8.peg.
- 5-amino-1-(5-phospho-D-ribosyl)imidazole + ATP + Bicarbonate → 5-amino-1-(5-phospho-D-ribosyl)imidazole-4-carboxylate + ADP + H+ + phosphate in the cytosol. Phosphoribosylaminoimidazole carboxylase (EC 4.1.1.21), encoded by 632245.3.3340_22.peg.
- 5-amino-1-(5-phospho-D-ribosyl)imidazole-4-carboxylate + L-aspartate + ATP → (S)-2-[5-Amino-1-(5-phospho-D-ribosyl)imidazole-4-carboxamido]succinate + ADP + H+ + phosphate in the cytosol. phosphoribosylaminoimidazolesuccinocarboxamide synthase (EC 6.3.2.6), encoded by 632245.3.3339_10.peg.

Genes: g.2662.peg.2868, 632245.3.3335_12.peg, 632245.3.412_12.peg, 632245.3.3340_22.peg, 632245.3.3336_3.peg, 632245.3.3338.peg, 632245.3.3334.peg, 632245.3.3337_8.peg, 632245.3.3339_10.peg, 632245.3.3341_5_6.peg